A KEGG organism pathway
Organism: Helicobacter pullorum (Prokaryotes > Bacteria > Campylobacterota > Helicobacter)
Projected from a reference pathway through KEGG orthologs, so not all of it need apply to this organism.
Only part of this genome's gene assignments is listed here.

Reaction sequence 1
1) UMP <=> UDP. ATP + UMP <=> ADP + UDP (R00158, EC 2.7.4.22). Catalysed by uridylate kinase: pyrH (NCTC13154_01347).
2) UDP <=> UTP. ATP + UDP <=> ADP + UTP (R00156, EC 2.7.4.6). Catalysed by nucleoside-diphosphate kinase: ndk (NCTC13154_01610).
3) UTP => CTP. ATP + UTP + Ammonia <=> ADP + Orthophosphate + CTP (R00571, EC 6.3.4.2). Catalysed by CTP synthase: pyrG (NCTC13154_01209). Alternatively: ATP + UTP + L-Glutamine + H2O <=> ADP + Orthophosphate + CTP + L-Glutamate (R00573, EC 6.3.4.2). Catalysed by CTP synthase: pyrG.
4) CTP <=> CDP. ATP + CDP <=> ADP + CTP (R00570, EC 2.7.4.6). Catalysed by nucleoside-diphosphate kinase: ndk.

Reaction sequence 2
1) Pimeloyl-[acyl-carrier protein] => 8-Amino-7-oxononanoate. Pimeloyl-[acyl-carrier protein] + L-Alanine <=> 8-Amino-7-oxononanoate + Acyl-carrier protein + CO2 (R10124, EC 2.3.1.47). Catalysed by 8-amino-7-oxononanoate synthase: bioF (NCTC13154_01713).
2) New starting compound: Pimeloyl-CoA => 8-Amino-7-oxononanoate. Pimeloyl-CoA + L-Alanine <=> 8-Amino-7-oxononanoate + CoA + CO2 (R03210, EC 2.3.1.47). Catalysed by 8-amino-7-oxononanoate synthase: bioF.
3) 8-Amino-7-oxononanoate => 7,8-Diaminononanoate. S-Adenosyl-L-methionine + 8-Amino-7-oxononanoate <=> S-Adenosyl-4-methylthio-2-oxobutanoate + 7,8-Diaminononanoate (R03231, EC 2.6.1.62). Catalysed by adenosylmethionine---8-amino-7-oxononanoate aminotransferase: bioA (NCTC13154_00018).
4) 7,8-Diaminononanoate => Dethiobiotin. ATP + 7,8-Diaminononanoate + CO2 <=> ADP + Orthophosphate + Dethiobiotin (R03182, EC 6.3.3.3). Catalysed by dethiobiotin synthetase: bioD (NCTC13154_01710).
5) Dethiobiotin => Biotin. Dethiobiotin + Sulfur donor + 2 S-Adenosyl-L-methionine + 2 e- + 2 H+ <=> Biotin + 2 L-Methionine + 2 5'-Deoxyadenosine (R01078, EC 2.8.1.6). Catalysed by biotin synthase: bioB (NCTC13154_00550).

Reaction sequence 3
1) IMP => N6-(1,2-Dicarboxyethyl)-AMP. GTP + IMP + L-Aspartate <=> GDP + Orthophosphate + N6-(1,2-Dicarboxyethyl)-AMP (R01135, EC 6.3.4.4). Catalysed by adenylosuccinate synthase: purA (NCTC13154_00025).
2) N6-(1,2-Dicarboxyethyl)-AMP => AMP. N6-(1,2-Dicarboxyethyl)-AMP <=> Fumarate + AMP (R01083, EC 4.3.2.2). Catalysed by adenylosuccinate lyase: purB (NCTC13154_00452).
3) AMP => ADP. ATP + AMP <=> 2 ADP (R00127, EC 2.7.4.3). Catalysed by adenylate kinase: adk (NCTC13154_01218).
4) ADP => ATP. ATP + NDP <=> ADP + Nucleoside triphosphate (R00331, EC 2.7.4.6). Catalysed by nucleoside-diphosphate kinase: ndk.

Reaction sequence 4 (genes listed for only part of it)
1) L-Glutamate => L-Glutamyl-tRNA(Glu). tRNA(Glu) + L-Glutamate + ATP <=> L-Glutamyl-tRNA(Glu) + Diphosphate + AMP (R05578, EC 6.1.1.17). Catalysed by glutamyl-tRNA synthetase: gltX_1 (NCTC13154_01257), gltX_2 (NCTC13154_01554).
2) L-Glutamyl-tRNA(Glu) => (S)-4-Amino-5-oxopentanoate. L-Glutamyl-tRNA(Glu) + NADPH + H+ <=> (S)-4-Amino-5-oxopentanoate + tRNA(Glu) + NADP+ (R04109, EC 1.2.1.70). Catalysed by glutamyl-tRNA reductase: hemA (NCTC13154_01417).
3) (S)-4-Amino-5-oxopentanoate => 5-Aminolevulinate. 5-Aminolevulinate <=> (S)-4-Amino-5-oxopentanoate (R02272, EC 5.4.3.8). Catalysed by glutamate-1-semialdehyde 2,1-aminomutase: hemL (NCTC13154_01170).
4) 5-Aminolevulinate => Porphobilinogen. 2 5-Aminolevulinate <=> Porphobilinogen + 2 H2O (R00036, EC 4.2.1.24). Catalysed by porphobilinogen synthase: hemB (NCTC13154_00455).
5) Porphobilinogen => Hydroxymethylbilane. 4 Porphobilinogen + H2O <=> Hydroxymethylbilane + 4 Ammonia (R00084, EC 2.5.1.61). Catalysed by hydroxymethylbilane synthase: hemC (NCTC13154_01414).
6) Hydroxymethylbilane => Uroporphyrinogen III. Reaction R03165.
7) Uroporphyrinogen III => Coproporphyrinogen III. Uroporphyrinogen III <=> Coproporphyrinogen III + 4 CO2 (R03197, EC 4.1.1.37). Catalysed by uroporphyrinogen decarboxylase: hemE (NCTC13154_00790).
8) Coproporphyrinogen III => Protoporphyrinogen IX. Coproporphyrinogen III + 2 S-Adenosyl-L-methionine <=> Protoporphyrinogen IX + 2 CO2 + 2 L-Methionine + 2 5'-Deoxyadenosine (R06895, EC 1.3.98.3). Catalysed by oxygen-independent coproporphyrinogen III oxidase: hemN_1 (NCTC13154_01084).
9) Protoporphyrinogen IX => Protoporphyrin. Reaction R03222 or R09489 or R12605.
10) Protoporphyrin => Heme. Protoporphyrin + Fe2+ <=> Heme + 2 H+ (R00310, EC 4.98.1.1). Catalysed by protoporphyrin/coproporphyrin ferrochelatase: hemH (NCTC13154_01449).

Reaction sequence 5 (genes listed for only part of it)
1) Malonyl-[acyl-carrier protein] => Malonyl-[acp] methyl ester. Reaction R09543.
2) Malonyl-[acp] methyl ester => 3-Ketoglutaryl-[acp] methyl ester. Malonyl-[acp] methyl ester + Malonyl-[acyl-carrier protein] <=> 3-Ketoglutaryl-[acp] methyl ester + CO2 + Acyl-carrier protein (R10115, EC 2.3.1.179). Catalysed by 3-oxoacyl-[acyl-carrier-protein] synthase II: fabF (NCTC13154_00096).
3) 3-Ketoglutaryl-[acp] methyl ester => 3-Hydroxyglutaryl-[acp] methyl ester. 3-Ketoglutaryl-[acp] methyl ester + NADPH + H+ <=> 3-Hydroxyglutaryl-[acp] methyl ester + NADP+ (R10116, EC 1.1.1.100). Catalysed by 3-oxoacyl-[acyl-carrier protein] reductase: fabG (NCTC13154_00098).
4) 3-Hydroxyglutaryl-[acp] methyl ester => Enoylglutaryl-[acp] methyl ester. 3-Hydroxyglutaryl-[acp] methyl ester <=> Enoylglutaryl-[acp] methyl ester + H2O (R10117, EC 4.2.1.59). Catalysed by 3-hydroxyacyl-[acyl-carrier-protein] dehydratase: fabZ (NCTC13154_01283).
5) Enoylglutaryl-[acp] methyl ester => Glutaryl-[acp] methyl ester. Enoylglutaryl-[acp] methyl ester + NADPH + H+ <=> Glutaryl-[acp] methyl ester + NADP+ (R10118, EC 1.3.1.10). Catalysed by enoyl-[acyl-carrier protein] reductase I: fabI (NCTC13154_01479).
6) Glutaryl-[acp] methyl ester => 3-Ketopimeloyl-[acp] methyl ester. Glutaryl-[acp] methyl ester + Malonyl-[acyl-carrier protein] <=> 3-Ketopimeloyl-[acp] methyl ester + CO2 + Acyl-carrier protein (R10119, EC 2.3.1.179). Catalysed by 3-oxoacyl-[acyl-carrier-protein] synthase II: fabF.
7) 3-Ketopimeloyl-[acp] methyl ester => 3-Hydroxypimeloyl-[acp] methyl ester. 3-Ketopimeloyl-[acp] methyl ester + NADPH + H+ <=> 3-Hydroxypimeloyl-[acp] methyl ester + NADP+ (R10120, EC 1.1.1.100). Catalysed by 3-oxoacyl-[acyl-carrier protein] reductase: fabG.
8) 3-Hydroxypimeloyl-[acp] methyl ester => Enoylpimeloyl-[acp] methyl ester. 3-Hydroxypimeloyl-[acp] methyl ester <=> Enoylpimeloyl-[acp] methyl ester + H2O (R10121, EC 4.2.1.59). Catalysed by 3-hydroxyacyl-[acyl-carrier-protein] dehydratase: fabZ.
9) Enoylpimeloyl-[acp] methyl ester => Pimeloyl-[acyl-carrier protein] methyl ester. Enoylpimeloyl-[acp] methyl ester + NADPH + H+ <=> Pimeloyl-[acyl-carrier protein] methyl ester + NADP+ (R10122, EC 1.3.1.10). Catalysed by enoyl-[acyl-carrier protein] reductase I: fabI.
10) Pimeloyl-[acyl-carrier protein] methyl ester => Pimeloyl-[acyl-carrier protein]. Reaction R09725.

Reaction sequence 6 (genes listed for only part of it)
1) GTP => 2,5-Diamino-6-(5-phospho-D-ribosylamino)pyrimidin-4(3H)-one. GTP + 4 H2O <=> Formate + 2,5-Diamino-6-(5-phospho-D-ribosylamino)pyrimidin-4(3H)-one + 2 Orthophosphate (R00425, EC 3.5.4.25). Catalysed by GTP cyclohydrolase II: ribA_1 (NCTC13154_01337); 3,4-dihydroxy 2-butanone 4-phosphate synthase / GTP cyclohydrolase II: ribBA (NCTC13154_01448).
2) 2,5-Diamino-6-(5-phospho-D-ribosylamino)pyrimidin-4(3H)-one => 5-Amino-6-(5'-phosphoribosylamino)uracil. Reaction R03459.
3) 5-Amino-6-(5'-phosphoribosylamino)uracil => 5-Amino-6-(5'-phospho-D-ribitylamino)uracil. Reaction R03458.
4) 5-Amino-6-(5'-phospho-D-ribitylamino)uracil => 5-Amino-6-(1-D-ribitylamino)uracil. Reaction R07280.
5) New starting compound: D-Ribulose 5-phosphate => L-3,4-Dihydroxybutan-2-one 4-phosphate. D-Ribulose 5-phosphate <=> L-3,4-Dihydroxybutan-2-one 4-phosphate + Formate (R07281, EC 4.1.99.12). Catalysed by 3,4-dihydroxy 2-butanone 4-phosphate synthase / GTP cyclohydrolase II: ribBA.
6) 5-Amino-6-(1-D-ribitylamino)uracil + L-3,4-Dihydroxybutan-2-one 4-phosphate => 6,7-Dimethyl-8-(D-ribityl)lumazine. 5-Amino-6-(1-D-ribitylamino)uracil + L-3,4-Dihydroxybutan-2-one 4-phosphate <=> 6,7-Dimethyl-8-(D-ribityl)lumazine + 2 H2O + Orthophosphate (R04457, EC 2.5.1.78). Catalysed by 6,7-dimethyl-8-ribityllumazine synthase: ribH (NCTC13154_00237).
7) 6,7-Dimethyl-8-(D-ribityl)lumazine => Riboflavin. 2 6,7-Dimethyl-8-(D-ribityl)lumazine <=> Riboflavin + 5-Amino-6-(1-D-ribitylamino)uracil (R00066, EC 2.5.1.9). Catalysed by riboflavin synthase: ribA_2 (NCTC13154_01400).
8) Riboflavin => FMN. ATP + Riboflavin <=> ADP + FMN (R00549, EC 2.7.1.26). Catalysed by riboflavin kinase / FMN adenylyltransferase: ribF (NCTC13154_00930).
9) FMN => FAD. ATP + FMN <=> Diphosphate + FAD (R00161, EC 2.7.7.2). Catalysed by riboflavin kinase / FMN adenylyltransferase: ribF.

Reaction sequence 7
1) L-Glutamine => Carbamoyl phosphate. 2 ATP + L-Glutamine + HCO3- + H2O <=> 2 ADP + Orthophosphate + L-Glutamate + Carbamoyl phosphate (R00575, EC 6.3.5.5). Catalysed by carbamoyl-phosphate synthase large subunit: carB (NCTC13154_01395); carbamoyl-phosphate synthase small subunit: carA (NCTC13154_01712).
2) Carbamoyl phosphate => N-Carbamoyl-L-aspartate. Carbamoyl phosphate + L-Aspartate <=> Orthophosphate + N-Carbamoyl-L-aspartate (R01397, EC 2.1.3.2). Catalysed by aspartate carbamoyltransferase catalytic subunit: pyrB (NCTC13154_00934).
3) N-Carbamoyl-L-aspartate => (S)-Dihydroorotate. (S)-Dihydroorotate + H2O <=> N-Carbamoyl-L-aspartate (R01993, EC 3.5.2.3). Catalysed by dihydroorotase: pyrC_2 (NCTC13154_00672).
4) (S)-Dihydroorotate => Orotate. (S)-Dihydroorotate + Quinone <=> Orotate + Hydroquinone (R01868, EC 1.3.5.2). Catalysed by dihydroorotate dehydrogenase: pyrD (NCTC13154_00472).
5) Orotate + 5-Phospho-alpha-D-ribose 1-diphosphate => Orotidine 5'-phosphate. Orotidine 5'-phosphate + Diphosphate <=> Orotate + 5-Phospho-alpha-D-ribose 1-diphosphate (R01870, EC 2.4.2.10). Catalysed by orotate phosphoribosyltransferase: pyrE (NCTC13154_01630).
6) Orotidine 5'-phosphate => UMP. Orotidine 5'-phosphate <=> UMP + CO2 (R00965, EC 4.1.1.23). Catalysed by orotidine-5'-phosphate decarboxylase: pyrF (NCTC13154_00235).

Reaction sequence 8 (genes listed for only part of it)
1) L-Aspartate => Iminoaspartate. L-Aspartate + Oxygen <=> Iminoaspartate + Hydrogen peroxide (R00481, EC 1.4.3.16). Catalysed by L-aspartate oxidase: nadB (NCTC13154_00730).
2) Iminoaspartate => Quinolinate. Quinolinate + 2 H2O + Orthophosphate <=> Iminoaspartate + Glycerone phosphate (R04292, EC 2.5.1.72). Catalysed by quinolinate synthase: nadA (NCTC13154_00492).
3) Quinolinate => Nicotinate D-ribonucleotide. Nicotinate D-ribonucleotide + Diphosphate + CO2 <=> Quinolinate + 5-Phospho-alpha-D-ribose 1-diphosphate (R03348, EC 2.4.2.19). Catalysed by nicotinate-nucleotide pyrophosphorylase (carboxylating): nadC (NCTC13154_00493).
4) Nicotinate D-ribonucleotide => Deamino-NAD+. Reaction R03005.
5) Deamino-NAD+ => NAD+. ATP + Deamino-NAD+ + Ammonia <=> AMP + Diphosphate + NAD+ (R00189, EC 6.3.1.5). Catalysed by NAD+ synthase: nadE (NCTC13154_01265).

Reaction sequence 9 (genes listed for only part of it)
1) L-Valine <=> 3-Methyl-2-oxobutanoic acid. L-Valine + 2-Oxoglutarate <=> 3-Methyl-2-oxobutanoic acid + L-Glutamate (R01214, EC 2.6.1.42). Catalysed by branched-chain amino acid aminotransferase: ilvE (NCTC13154_00632).
2) 3-Methyl-2-oxobutanoic acid => 2-Dehydropantoate. 5,10-Methylenetetrahydrofolate + 3-Methyl-2-oxobutanoic acid + H2O <=> Tetrahydrofolate + 2-Dehydropantoate (R01226, EC 2.1.2.11). Catalysed by 3-methyl-2-oxobutanoate hydroxymethyltransferase: panB (NCTC13154_01222).
3) 2-Dehydropantoate => (R)-Pantoate. Reaction R02472.
4) New starting compound: L-Aspartate => beta-Alanine. L-Aspartate <=> beta-Alanine + CO2 (R00489, EC 4.1.1.11). Catalysed by aspartate 1-decarboxylase: panD (NCTC13154_01026).
5) (R)-Pantoate + beta-Alanine => Pantothenate. ATP + (R)-Pantoate + beta-Alanine <=> AMP + Diphosphate + Pantothenate (R02473, EC 6.3.2.1). Catalysed by pantoate--beta-alanine ligase: panC (NCTC13154_00302).

Reaction sequence 10 (genes listed for only part of it)
1) GTP => (8S)-3',8-Cyclo-7,8-dihydroguanosine 5'-triphosphate. GTP + S-Adenosyl-L-methionine + Reduced acceptor <=> (8S)-3',8-Cyclo-7,8-dihydroguanosine 5'-triphosphate + 5'-Deoxyadenosine + L-Methionine + Acceptor (R09394, EC 4.1.99.22). Catalysed by GTP 3',8-cyclase: moaA_1 (NCTC13154_00142).
2) (8S)-3',8-Cyclo-7,8-dihydroguanosine 5'-triphosphate => Precursor Z. (8S)-3',8-Cyclo-7,8-dihydroguanosine 5'-triphosphate + H2O <=> Precursor Z + Diphosphate (R11372, EC 4.6.1.17). Catalysed by cyclic pyranopterin monophosphate synthase: moaC (NCTC13154_00797).
3) Precursor Z => Molybdopterin. Precursor Z + 2 Thiocarboxy-[sulfur-carrier protein] <=> Molybdopterin + 2 Sulfur-carrier protein (R09395, EC 2.8.1.12). Catalysed by molybdopterin synthase catalytic subunit: moaE (NCTC13154_00994).
4) Molybdopterin => Adenylated molybdopterin. ATP + Molybdopterin <=> Diphosphate + Adenylated molybdopterin (R09726, EC 2.7.7.75). Catalysed by molybdopterin adenylyltransferase: mogA (NCTC13154_00996).
5) Adenylated molybdopterin => Molybdoenzyme molybdenum cofactor. Reaction R09735.

Reaction sequence 11 (genes listed for only part of it)
1) Tetrahydrofolate => 5,10-Methylenetetrahydrofolate. 5,10-Methylenetetrahydrofolate + Glycine + H2O <=> Tetrahydrofolate + L-Serine (R00945, EC 2.1.2.1). Catalysed by glycine hydroxymethyltransferase: glyA (NCTC13154_01060).
2) 5,10-Methylenetetrahydrofolate <=> 5,10-Methenyltetrahydrofolate. 5,10-Methylenetetrahydrofolate + NADP+ <=> 5,10-Methenyltetrahydrofolate + NADPH (R01220, EC 1.5.1.5). Catalysed by methylenetetrahydrofolate dehydrogenase (NADP+) / methenyltetrahydrofolate cyclohydrolase: folD (NCTC13154_01677).
3) 5,10-Methenyltetrahydrofolate <=> 10-Formyltetrahydrofolate. 5,10-Methenyltetrahydrofolate + H2O <=> 10-Formyltetrahydrofolate + H+ (R01655, EC 3.5.4.9). Catalysed by methylenetetrahydrofolate dehydrogenase (NADP+) / methenyltetrahydrofolate cyclohydrolase: folD.
4) 10-Formyltetrahydrofolate => Tetrahydrofolate. Reaction R00943.

Reaction sequence 12 (genes listed for only part of it)
1) Pantothenate => D-4'-Phosphopantothenate. ATP + Pantothenate <=> ADP + D-4'-Phosphopantothenate (R03018, EC 2.7.1.33). Catalysed by type III pantothenate kinase: coaX (NCTC13154_00356).
2) D-4'-Phosphopantothenate => (R)-4'-Phosphopantothenoyl-L-cysteine. Reaction R04230 or R04231.
3) (R)-4'-Phosphopantothenoyl-L-cysteine => Pantetheine 4'-phosphate. Reaction R03269.
4) Pantetheine 4'-phosphate => Dephospho-CoA. ATP + Pantetheine 4'-phosphate <=> Diphosphate + Dephospho-CoA (R03035, EC 2.7.7.3). Catalysed by pantetheine-phosphate adenylyltransferase: kdtB (NCTC13154_00671).
5) Dephospho-CoA => CoA. ATP + Dephospho-CoA <=> ADP + CoA (R00130, EC 2.7.1.24). Catalysed by dephospho-CoA kinase: coaE (NCTC13154_00443).

Further reactions
* 1-Deoxy-D-xylulose 5-phosphate + Iminoglycine + Thiocarboxy-[sulfur-carrier protein] => 2-[(2R,5Z)-2-Carboxy-4-methylthiazol-5(2H)-ylidene]ethyl phosphate. 1-Deoxy-D-xylulose 5-phosphate + Iminoglycine + Thiocarboxy-[sulfur-carrier protein] <=> 2-[(2R,5Z)-2-Carboxy-4-methylthiazol-5(2H)-ylidene]ethyl phosphate + Sulfur-carrier protein + 2 H2O (R10247, EC 2.8.1.10). Catalysed by thiazole synthase: thiG (NCTC13154_01350).
* Aminoimidazole ribotide => 4-Amino-2-methyl-5-(phosphooxymethyl)pyrimidine. Aminoimidazole ribotide + S-Adenosyl-L-methionine <=> 4-Amino-2-methyl-5-(phosphooxymethyl)pyrimidine + 5'-Deoxyadenosine + L-Methionine + Formate + CO (R03472, EC 4.1.99.17). Catalysed by phosphomethylpyrimidine synthase: thiC (NCTC13154_01175).
* Demethylmenaquinol => Menaquinol. Demethylmenaquinol + S-Adenosyl-L-methionine <=> Menaquinol + S-Adenosyl-L-homocysteine (R09736, EC 2.1.1.163). Catalysed by demethylmenaquinone methyltransferase / 2-methoxy-6-polyprenyl-1,4-benzoquinol methylase: ubiE (NCTC13154_00735).
* 4-Hydroxybenzoate + all-trans-Polyprenyl diphosphate => 4-Hydroxy-3-polyprenylbenzoate. all-trans-Polyprenyl diphosphate + 4-Hydroxybenzoate <=> 4-Hydroxy-3-polyprenylbenzoate + Diphosphate (R05000, EC 2.5.1.39). Catalysed by 4-hydroxybenzoate polyprenyltransferase: ubiA (NCTC13154_01359).
* 4-Hydroxy-3-polyprenylbenzoate => 2-Polyprenylphenol. 2-Polyprenylphenol + CO2 <=> 4-Hydroxy-3-polyprenylbenzoate (R04985, EC 4.1.1.98). Catalysed by 4-hydroxy-3-polyprenylbenzoate decarboxylase: yigC (NCTC13154_00819); flavin prenyltransferase: pad1 (NCTC13154_01301).
* 2-Methoxy-6-all-trans-polyprenyl-1,4-benzoquinol => 5-Methoxy-2-methyl-3-(all-trans-polyprenyl)benzene-1,4-diol. S-Adenosyl-L-methionine + 2-Methoxy-6-all-trans-polyprenyl-1,4-benzoquinol <=> S-Adenosyl-L-homocysteine + 5-Methoxy-2-methyl-3-(all-trans-polyprenyl)benzene-1,4-diol (R09737, EC 2.1.1.201). Catalysed by demethylmenaquinone methyltransferase / 2-methoxy-6-polyprenyl-1,4-benzoquinol methylase: ubiE.
* Coproporphyrin III => Fe-coproporphyrin III. Fe-coproporphyrin III + 2 H+ <=> Coproporphyrin III + Fe2+ (R11329, EC 4.99.1.9). Catalysed by protoporphyrin/coproporphyrin ferrochelatase: hemH.
* 6-(Hydroxymethyl)-7,8-dihydropterin => Dihydropteroate. 6-(Hydroxymethyl)-7,8-dihydropterin + 4-Aminobenzoate <=> Dihydropteroate + H2O (R03066, EC 2.5.1.15). Catalysed by dihydropteroate synthase: folP (NCTC13154_01006).
* 6-Hydroxymethyl-7,8-dihydropterin diphosphate => Dihydropteroate. 6-Hydroxymethyl-7,8-dihydropterin diphosphate + 4-Aminobenzoate <=> Diphosphate + Dihydropteroate (R03067, EC 2.5.1.15). Catalysed by dihydropteroate synthase: folP.
* Dihydropteroate => Dihydrofolate. ATP + Dihydropteroate + L-Glutamate <=> ADP + Orthophosphate + Dihydrofolate (R02237, EC 6.3.2.12, 6.3.2.17). Catalysed by dihydrofolate synthase / folylpolyglutamate synthase: folC (NCTC13154_00814).
* D-Glucose 1-phosphate => UDP-glucose. UTP + D-Glucose 1-phosphate <=> Diphosphate + UDP-glucose (R00289, EC 2.7.7.9). Catalysed by UTP--glucose-1-phosphate uridylyltransferase: gtaB_2 (NCTC13154_01440).
* UDP-glucose => UDP-glucuronate. UDP-glucose + H2O + 2 NAD+ <=> UDP-glucuronate + 2 NADH + 2 H+ (R00286, EC 1.1.1.22). Catalysed by UDPglucose 6-dehydrogenase: kfiD (NCTC13154_00933).
* O-Phospho-4-hydroxy-L-threonine => 2-Amino-3-oxo-4-phosphonooxybutyrate. O-Phospho-4-hydroxy-L-threonine + NAD+ <=> 2-Amino-3-oxo-4-phosphonooxybutyrate + NADH + H+ (R05681, EC 1.1.1.262). Catalysed by 4-hydroxythreonine-4-phosphate dehydrogenase: pdxA (NCTC13154_00628).
* 2-Amino-3-oxo-4-phosphonooxybutyrate => 3-Amino-2-oxopropyl phosphate. 2-Amino-3-oxo-4-phosphonooxybutyrate <=> 3-Amino-2-oxopropyl phosphate + CO2 (R07406, EC 1.1.1.262). Catalysed by 4-hydroxythreonine-4-phosphate dehydrogenase: pdxA.
* 3-Amino-2-oxopropyl phosphate => Pyridoxine phosphate. 3-Amino-2-oxopropyl phosphate + 1-Deoxy-D-xylulose 5-phosphate <=> Pyridoxine phosphate + Orthophosphate + 2 H2O (R05838, EC 2.6.99.2). Catalysed by pyridoxine 5-phosphate synthase: pdxJ (NCTC13154_01644).
* Chorismate => 3-[(1-Carboxyvinyl)oxy]benzoate. Chorismate <=> 3-[(1-Carboxyvinyl)oxy]benzoate + H2O (R10666, EC 4.2.1.151). Catalysed by chorismate dehydratase: NCTC13154_01611.
* 6-Amino-6-deoxyfutalosine => Dehypoxanthine futalosine. 6-Amino-6-deoxyfutalosine + H2O <=> Dehypoxanthine futalosine + Adenine (R10668, EC 3.2.2.30). Catalysed by adenosylhomocysteine/aminodeoxyfutalosine nucleosidase: mtnN (NCTC13154_00121).
* 8-Amino-7-(carboxyamino)nonanoate => Dethiobiotin. 8-Amino-7-(carboxyamino)nonanoate + ATP <=> Dethiobiotin + ADP + Orthophosphate (R12934, EC 6.3.3.3). Catalysed by dethiobiotin synthetase: bioD.
* GTP => 7,8-Dihydroneopterin 3'-triphosphate. GTP + H2O <=> 7,8-Dihydroneopterin 3'-triphosphate + Formate (R00424, EC 3.5.4.16). Catalysed by GTP cyclohydrolase IA: folE (NCTC13154_00964).
* Tetrahydrofolate <=> THF-L-glutamate. ATP + Tetrahydrofolate + L-Glutamate <=> ADP + Orthophosphate + THF-L-glutamate (R00942, EC 6.3.2.17). Catalysed by dihydrofolate synthase / folylpolyglutamate synthase: folC.
* UDP-glucuronate <=> UDP-D-galacturonate (R01385, EC 5.1.3.6). Catalysed by UDP-glucuronate 4-epimerase: rfbB (NCTC13154_01332).
* L-Methionine => S-Adenosyl-L-methionine. Orthophosphate + Diphosphate + S-Adenosyl-L-methionine <=> ATP + L-Methionine + H2O (R00177, EC 2.5.1.6). Catalysed by S-adenosylmethionine synthetase: metK (NCTC13154_01614).
* L-Cysteine => [Enzyme]-S-sulfanylcysteine. [Enzyme]-cysteine + L-Cysteine <=> [Enzyme]-S-sulfanylcysteine + L-Alanine (R07460, EC 2.8.1.7). Catalysed by cysteine desulfurase: nifS_2 (NCTC13154_01049).
* THF-polyglutamate <=> THF-polyglutamate. ATP + THF-polyglutamate(n) + L-Glutamate <=> ADP + Orthophosphate + THF-polyglutamate(n+1) (R04241, EC 6.3.2.17). Catalysed by dihydrofolate synthase / folylpolyglutamate synthase: folC.

The pathway described above: Biosynthesis of cofactors - Helicobacter pullorum
KEGG pathway hpul01240
Class: Pathway map

Modules complete in this genome
* Adenine ribonucleotide biosynthesis, IMP => ADP,ATP (M00049)
* Pyrimidine ribonucleotide biosynthesis, UMP => UDP/UTP,CDP/CTP (M00052)
* Biotin biosynthesis, pimeloyl-ACP/CoA => biotin (M00123)
